Glyoxylate and Dicarboxylate Metabolism in an organism or community that the file does not name
Subsystem of H_sapiens_RECON1 (ankueken/SCC), a genome-scale metabolic model of an organism or community that the file does not name. It holds 34 reactions and 33 genes.

- Xu1p D c [cytosol] + Enzyme_GPR_238 -> Enzyme_GPR_238_complex. D-Fructose 1-phosphate D-glyceraldehyde-3-phosphate-lyase (EC 4.1.2.19), encoded by 226_AT1 or 230_AT1 or 226_AT2 or 226_AT3 or 229_AT1.
- Enzyme_GPR_238_complex -> Xu1p D c [cytosol] + Enzyme_GPR_238. FBA4_k1 (EC 4.1.2.19), encoded by 226_AT1 or 230_AT1 or 226_AT2 or 226_AT3 or 229_AT1.
- Dihydroxyacetone phosphate [cytosol] + Glycolaldehyde [cytosol] + Enzyme_GPR_238 -> Enzyme_GPR_238_complex. FBA4_k2 (EC 4.1.2.19), encoded by 226_AT1 or 230_AT1 or 226_AT2 or 226_AT3 or 229_AT1.
- Enzyme_GPR_238_complex -> Dihydroxyacetone phosphate [cytosol] + Glycolaldehyde [cytosol] + Enzyme_GPR_238. D-Fructose 1-phosphate D-glyceraldehyde-3-phosphate-lyase (EC 4.1.2.19), encoded by 226_AT1 or 230_AT1 or 226_AT2 or 226_AT3 or 229_AT1.
- H2O [cytosol] + NAD+ [cytosol] + Glycolaldehyde [cytosol] + Enzyme_GPR_217 -> Enzyme_GPR_217_complex. Glycolaldehyde dehydrogenase_k1 (EC 1.2.1.21), encoded by 218_AT1 or 223_AT1 or 8854_AT2 or 224_AT1 or 222_AT1 or 8854_AT1 or 221_AT1 or 216_AT1 or 8854_AT3 or 501_AT1 or 220_AT1.
- Enzyme_GPR_217_complex -> H2O [cytosol] + NAD+ [cytosol] + Glycolaldehyde [cytosol] + Enzyme_GPR_217. Glycolaldehyde dehydrogenase_k1 (EC 1.2.1.21), encoded by 218_AT1 or 223_AT1 or 8854_AT2 or 224_AT1 or 222_AT1 or 8854_AT1 or 221_AT1 or 216_AT1 or 8854_AT3 or 501_AT1 or 220_AT1.
- Enzyme_GPR_217_complex -> 2 H+ [cytosol] + NADH [cytosol] + Glycolate [cytosol] + Enzyme_GPR_217. Glycolaldehyde dehydrogenase_k2 (EC 1.2.1.21), encoded by 218_AT1 or 223_AT1 or 8854_AT2 or 224_AT1 or 222_AT1 or 8854_AT1 or 221_AT1 or 216_AT1 or 8854_AT3 or 501_AT1 or 220_AT1.
- H2O [cytosol] + NAD+ [cytosol] + Glyoxylate [cytosol] + Enzyme_GPR_414 -> Enzyme_GPR_414_complex. Glyoxylate oxidase, encoded by 3939_AT1 or 55293_AT1 or (3945_AT1 and 3939_AT1) or 197257_AT1 or 92483_AT1 or 3945_AT1 or 160287_AT1 or 3948_AT1 or 197257_AT2 or 3948_AT2.
- Enzyme_GPR_414_complex -> H2O [cytosol] + NAD+ [cytosol] + Glyoxylate [cytosol] + Enzyme_GPR_414. GLXO1_k1, encoded by 3939_AT1 or 55293_AT1 or (3945_AT1 and 3939_AT1) or 197257_AT1 or 92483_AT1 or 3945_AT1 or 160287_AT1 or 3948_AT1 or 197257_AT2 or 3948_AT2.
- H+ [cytosol] + NADPH [cytosol] + Glyoxylate [cytosol] + Enzyme_GPR_797 -> Enzyme_GPR_797_complex. Glycolate dehydrogenase (NADP)_k1 (EC 1.1.1.79), encoded by 9380_AT1.
- Enzyme_GPR_797_complex -> H+ [cytosol] + NADPH [cytosol] + Glyoxylate [cytosol] + Enzyme_GPR_797. Glycolate dehydrogenase (NADP)_k1 (EC 1.1.1.79), encoded by 9380_AT1.
- H+ [cytosol] + NADPH [cytosol] + Hydroxypyruvate [cytosol] + Enzyme_GPR_797 -> Enzyme_GPR_797_complex. Hydroxypyruvate reductase (NADPH)_k1 (EC 1.1.1, 1.1.1.79, 1.1.1.81), encoded by 9380_AT1.
- Enzyme_GPR_797_complex -> NADP+ [cytosol] + Glycolate [cytosol] + Enzyme_GPR_797. Glycolate dehydrogenase (NADP)_k2 (EC 1.1.1.79), encoded by 9380_AT1.
- Enzyme_GPR_797_complex -> H+ [cytosol] + NADPH [cytosol] + Hydroxypyruvate [cytosol] + Enzyme_GPR_797. Hydroxypyruvate reductase (NADPH)_k1 (EC 1.1.1, 1.1.1.79, 1.1.1.81), encoded by 9380_AT1.
- H+ [cytosol] + Hydroxypyruvate [cytosol] + Enzyme_GPR_1462 -> Enzyme_GPR_1462_complex. Hydroxypyruvate decarboxylase (EC 4.1.1.40), encoded by Empty_grRule_686.
- Enzyme_GPR_1462_complex -> H+ [cytosol] + Hydroxypyruvate [cytosol] + Enzyme_GPR_1462. HPYRDC_k1 (EC 4.1.1.40), encoded by Empty_grRule_686.
- H+ [cytosol] + NADH [cytosol] + Hydroxypyruvate [cytosol] + Enzyme_GPR_415 -> Enzyme_GPR_415_complex. Hydroxypyruvate reductase (NADH), encoded by 3948_AT1 or 197257_AT1 or 3945_AT1 or 160287_AT1 or (3945_AT1 and 3939_AT1) or 92483_AT1 or 3939_AT1 or 197257_AT2 or 3948_AT2.
- Enzyme_GPR_415_complex -> H+ [cytosol] + NADH [cytosol] + Hydroxypyruvate [cytosol] + Enzyme_GPR_415. HPYRR2x_k1, encoded by 3948_AT1 or 197257_AT1 or 3945_AT1 or 160287_AT1 or (3945_AT1 and 3939_AT1) or 92483_AT1 or 3939_AT1 or 197257_AT2 or 3948_AT2.
- Enzyme_GPR_415_complex -> NAD+ [cytosol] + Glyc S c [cytosol] + Enzyme_GPR_415. Hydroxypyruvate reductase (NADH), encoded by 3948_AT1 or 197257_AT1 or 3945_AT1 or 160287_AT1 or (3945_AT1 and 3939_AT1) or 92483_AT1 or 3939_AT1 or 197257_AT2 or 3948_AT2.
- Enzyme_GPR_1462_complex -> CO2 [cytosol] + Glycolaldehyde [cytosol] + Enzyme_GPR_1462. Hydroxypyruvate decarboxylase (EC 4.1.1.40), encoded by Empty_grRule_686.
- Enzyme_GPR_797_complex -> NADP+ [cytosol] + (R)-Glycerate [cytosol] + Enzyme_GPR_797. Hydroxypyruvate reductase (NADPH)_k2 (EC 1.1.1, 1.1.1.79, 1.1.1.81), encoded by 9380_AT1.
- ATP [cytosol] + (R)-Glycerate [cytosol] + Enzyme_GPR_1416 -> Enzyme_GPR_1416_complex. Glycerate kinase_k1 (EC 2.7.1.165, 2.7.1.31), encoded by Empty_grRule_644.
- Enzyme_GPR_1416_complex -> ATP [cytosol] + (R)-Glycerate [cytosol] + Enzyme_GPR_1416. Glycerate kinase_k1 (EC 2.7.1.165, 2.7.1.31), encoded by Empty_grRule_644.
- Enzyme_GPR_1416_complex -> H+ [cytosol] + ADP [cytosol] + D-Glycerate 2-phosphate [cytosol] + Enzyme_GPR_1416. Glycerate kinase_k2 (EC 2.7.1.165, 2.7.1.31), encoded by Empty_grRule_644.
- Enzyme_GPR_414_complex -> 2 H+ [cytosol] + NADH [cytosol] + Oxalate [cytosol] + Enzyme_GPR_414. Glyoxylate oxidase, encoded by 3939_AT1 or 55293_AT1 or (3945_AT1 and 3939_AT1) or 197257_AT1 or 92483_AT1 or 3945_AT1 or 160287_AT1 or 3948_AT1 or 197257_AT2 or 3948_AT2.
- O2 [compartment x] + H2O [compartment x] + Glyoxylate [compartment x] + Enzyme_GPR_522 -> Enzyme_GPR_522_complex. Glyoxylate oxidase, peroxisomal (EC 1.2.3.5), encoded by 54363_AT1 or 51179_AT2 or 51179_AT1.
- Enzyme_GPR_522_complex -> O2 [compartment x] + H2O [compartment x] + Glyoxylate [compartment x] + Enzyme_GPR_522. GLXO2p_k1 (EC 1.2.3.5), encoded by 54363_AT1 or 51179_AT2 or 51179_AT1.
- Enzyme_GPR_522_complex -> H+ [compartment x] + Hydrogen peroxide [compartment x] + Oxalate [compartment x] + Enzyme_GPR_522. Glyoxylate oxidase, peroxisomal (EC 1.2.3.5), encoded by 54363_AT1 or 51179_AT2 or 51179_AT1.
- O2 [compartment x] + Glycolate [compartment x] + Enzyme_GPR_484 -> Enzyme_GPR_484_complex. (S)-2-hydroxy-acid oxidase (EC 1.1.3.15), encoded by 51179_AT1 or 54363_AT1 or 51179_AT2.
- Enzyme_GPR_484_complex -> O2 [compartment x] + Glycolate [compartment x] + Enzyme_GPR_484. GLYCTO1p_k1 (EC 1.1.3.15), encoded by 51179_AT1 or 54363_AT1 or 51179_AT2.
- Enzyme_GPR_484_complex -> Hydrogen peroxide [compartment x] + Glyoxylate [compartment x] + Enzyme_GPR_484. (S)-2-hydroxy-acid oxidase (EC 1.1.3.15), encoded by 51179_AT1 or 54363_AT1 or 51179_AT2.
- ATP [cytosol] + D-Xylulose [cytosol] + Enzyme_GPR_406 -> Enzyme_GPR_406_complex. Ketohexokinase (D-xylulose), encoded by 3795_AT1 or 3795_AT2.
- Enzyme_GPR_406_complex -> ATP [cytosol] + D-Xylulose [cytosol] + Enzyme_GPR_406. KHK2_k1, encoded by 3795_AT1 or 3795_AT2.
- Enzyme_GPR_406_complex -> H+ [cytosol] + ADP [cytosol] + Xu1p D c [cytosol] + Enzyme_GPR_406. Ketohexokinase (D-xylulose), encoded by 3795_AT1 or 3795_AT2.